A KEGG organism pathway
Organism: Acidiphilium multivorum (Prokaryotes > Bacteria > Alphaproteobacteria > Acidiphilium)
The steps and any description are KEGG's general ones. This genome's genes are matched to them by orthology.
Only part of this genome's gene assignments is listed here. (part 1 of 2)

Reaction sequence 1
1. Uroporphyrinogen III => Precorrin 2. 2 S-Adenosyl-L-methionine + Uroporphyrinogen III <=> 2 S-Adenosyl-L-homocysteine + Precorrin 2 (R03194, EC 2.1.1.107). Catalysed by uroporphyrin-III C-methyltransferase: ACMV_31340, ACMV_P1_01880.
2. Precorrin 2 => Precorrin 3A. S-Adenosyl-L-methionine + Precorrin 2 <=> S-Adenosyl-L-homocysteine + Precorrin 3A + H+ (R03948, EC 2.1.1.130). Catalysed by precorrin-2/cobalt-factor-2 C20-methyltransferase: cobI (ACMV_P1_00600).
3. Precorrin 3A => Precorrin 3B. Precorrin 3A + Oxygen + NADH + H+ <=> Precorrin 3B + NAD+ + H2O (R05217, EC 1.14.13.83). Catalysed by precorrin-3B synthase: cobG (ACMV_P1_00620).
4. Precorrin 3B => Precorrin 4. S-Adenosyl-L-methionine + Precorrin 3B <=> S-Adenosyl-L-homocysteine + Precorrin 4 (R05180, EC 2.1.1.131). Catalysed by precorrin-3B C17-methyltransferase / cobalt-factor III methyltransferase: cobJ (ACMV_P1_00590).
5. Precorrin 4 => Precorrin 5. S-Adenosyl-L-methionine + Precorrin 4 <=> S-Adenosyl-L-homocysteine + Precorrin 5 (R05181, EC 2.1.1.133). Catalysed by precorrin-4/cobalt-precorrin-4 C11-methyltransferase: cobM (ACMV_P1_00550).
6. Precorrin 5 => Precorrin 6X. Precorrin 6X + Acetate + S-Adenosyl-L-homocysteine <=> Precorrin 5 + S-Adenosyl-L-methionine + H2O (R05219, EC 2.1.1.152). Catalysed by precorrin-6A synthase: cobF (ACMV_P1_00520).
7. Precorrin 6X => Precorrin 6Y. Precorrin 6Y + NADP+ <=> Precorrin 6X + NADPH + H+ (R05150, EC 1.3.1.54). Catalysed by precorrin-6A/cobalt-precorrin-6A reductase: cobK (ACMV_P1_00580).
8. Precorrin 6Y => Precorrin 8X. 2 S-Adenosyl-L-methionine + Precorrin 6Y <=> 2 S-Adenosyl-L-homocysteine + Precorrin 8X + CO2 (R05149, EC 2.1.1.132). Catalysed by precorrin-6B C5,15-methyltransferase / cobalt-precorrin-6B C5,C15-methyltransferase: cobL (ACMV_P1_00570).
9. Precorrin 8X <=> Hydrogenobyrinate (R05177, EC 5.4.99.61). Catalysed by precorrin-8X/cobalt-precorrin-8 methylmutase: cobH (ACMV_P1_00610).
10. Hydrogenobyrinate => Hydrogenobyrinate a,c diamide. Hydrogenobyrinate + 2 L-Glutamine + 2 ATP + 2 H2O <=> Hydrogenobyrinate a,c diamide + 2 Orthophosphate + 2 L-Glutamate + 2 ADP (R05224, EC 6.3.5.9). Catalysed by cobyrinic acid a,c-diamide synthase: cobB (ACMV_P1_00540).
11. Hydrogenobyrinate a,c diamide => Cob(II)yrinate a,c diamide. Hydrogenobyrinate a,c diamide + Cobalt ion + ATP + H2O <=> Cob(II)yrinate a,c diamide + Orthophosphate + ADP + H+ (R05227, EC 6.6.1.2). Catalysed by cobaltochelatase CobN: cobN (ACMV_P1_00630); cobaltochelatase CobS: cobS (ACMV_17560); cobaltochelatase CobT: cobT (ACMV_17550).

Reaction sequence 2
1. Cob(II)yrinate a,c diamide => Adenosyl cobyrinate a,c diamide. 2 ATP + 2 Cob(II)yrinate a,c diamide + [Reduced NADPH---hemoprotein reductase] <=> 2 Triphosphate + 2 Adenosyl cobyrinate a,c diamide + [Oxidized NADPH---hemoprotein reductase] (R12184, EC 2.5.1.17). Catalysed by cob(I)alamin adenosyltransferase: cobO (ACMV_P1_00660).
2. Adenosyl cobyrinate a,c diamide => Adenosyl cobyrinate hexaamide. Adenosyl cobyrinate a,c diamide + 4 L-Glutamine + 4 ATP + 4 H2O <=> Adenosyl cobyrinate hexaamide + 4 L-Glutamate + 4 Orthophosphate + 4 ADP (R05225, EC 6.3.5.10). Catalysed by adenosylcobyric acid synthase: cobQ (ACMV_P1_00670).
3. Adenosyl cobyrinate hexaamide => Adenosyl cobinamide. ATP + Adenosyl cobyrinate hexaamide + (R)-1-Aminopropan-2-ol <=> ADP + Orthophosphate + Adenosyl cobinamide (R07302, EC 6.3.1.10). Catalysed by cobalamin biosynthesis protein CobC: cobC_bluB (ACMV_P1_00680); adenosylcobinamide-phosphate synthase: cobD (ACMV_P1_00690).
4. Adenosyl cobinamide => Adenosyl cobinamide phosphate. Adenosyl cobinamide + ATP <=> Adenosyl cobinamide phosphate + ADP (R05221, EC 2.7.1.156). Catalysed by adenosylcobinamide kinase / adenosylcobinamide-phosphate guanylyltransferase: cobP (ACMV_P1_00730). Alternatively: Adenosyl cobinamide + GTP <=> Adenosyl cobinamide phosphate + GDP (R06558, EC 2.7.1.156). Catalysed by adenosylcobinamide kinase / adenosylcobinamide-phosphate guanylyltransferase: cobP.
- Alternative to steps 3-4: Adenosyl cobyrinate hexaamide => Adenosyl cobinamide phosphate. Adenosyl cobyrinate hexaamide + D-1-Aminopropan-2-ol O-phosphate + ATP <=> Adenosyl cobinamide phosphate + ADP + Orthophosphate (R06529, EC 6.3.1.10). Catalysed by cobalamin biosynthesis protein CobC: cobC_bluB; adenosylcobinamide-phosphate synthase: cobD.
5. Adenosyl cobinamide phosphate => Adenosine-GDP-cobinamide. Adenosyl cobinamide phosphate + GTP <=> Adenosine-GDP-cobinamide + Diphosphate (R05222, EC 2.7.7.62). Catalysed by adenosylcobinamide kinase / adenosylcobinamide-phosphate guanylyltransferase: cobP.
6. New starting compound: Dimethylbenzimidazole => N1-(5-Phospho-alpha-D-ribosyl)-5,6-dimethylbenzimidazole. Nicotinate D-ribonucleotide + Dimethylbenzimidazole <=> Nicotinate + N1-(5-Phospho-alpha-D-ribosyl)-5,6-dimethylbenzimidazole + H+ (R04148, EC 2.4.2.21). Catalysed by nicotinate-nucleotide--dimethylbenzimidazole phosphoribosyltransferase: cobT (ACMV_P1_00740).
7. N1-(5-Phospho-alpha-D-ribosyl)-5,6-dimethylbenzimidazole => alpha-Ribazole. N1-(5-Phospho-alpha-D-ribosyl)-5,6-dimethylbenzimidazole + H2O <=> alpha-Ribazole + Orthophosphate (R04594, EC 3.1.3.73). Catalysed by alpha-ribazole phosphatase: ACMV_05280, ACMV_P1_00720.
8. Adenosine-GDP-cobinamide + alpha-Ribazole => Cobamide coenzyme. Cobamide coenzyme + GMP <=> Adenosine-GDP-cobinamide + alpha-Ribazole (R05223, EC 2.7.8.26). Catalysed by adenosylcobinamide-GDP ribazoletransferase: cobS (ACMV_P1_00750).

Reaction sequence 3
1. UMP <=> UDP. ATP + UMP <=> ADP + UDP (R00158, EC 2.7.4.22). Catalysed by uridylate kinase: pyrH (ACMV_28780).
2. UDP <=> UTP. ATP + UDP <=> ADP + UTP (R00156, EC 2.7.4.6). Catalysed by nucleoside-diphosphate kinase: ndk (ACMV_13570).
3. UTP => CTP. ATP + UTP + Ammonia <=> ADP + Orthophosphate + CTP (R00571, EC 6.3.4.2). Catalysed by CTP synthase: pyrG (ACMV_12790). Alternatively: ATP + UTP + L-Glutamine + H2O <=> ADP + Orthophosphate + CTP + L-Glutamate (R00573, EC 6.3.4.2). Catalysed by CTP synthase: pyrG.
4. CTP <=> CDP. ATP + CDP <=> ADP + CTP (R00570, EC 2.7.4.6). Catalysed by nucleoside-diphosphate kinase: ndk.

Reaction sequence 4
1. L-Aspartate => Iminoaspartate. L-Aspartate + Oxygen <=> Iminoaspartate + Hydrogen peroxide (R00481, EC 1.4.3.16). Catalysed by L-aspartate oxidase: nadB (ACMV_15880).
2. Iminoaspartate => Quinolinate. Quinolinate + 2 H2O + Orthophosphate <=> Iminoaspartate + Glycerone phosphate (R04292, EC 2.5.1.72). Catalysed by quinolinate synthase: nadA (ACMV_15870).
3. Quinolinate => Nicotinate D-ribonucleotide. Nicotinate D-ribonucleotide + Diphosphate + CO2 <=> Quinolinate + 5-Phospho-alpha-D-ribose 1-diphosphate (R03348, EC 2.4.2.19). Catalysed by nicotinate-nucleotide pyrophosphorylase (carboxylating): nadC (ACMV_15890).
4. Nicotinate D-ribonucleotide => Deamino-NAD+. ATP + Nicotinate D-ribonucleotide <=> Diphosphate + Deamino-NAD+ (R03005, EC 2.7.7.18). Catalysed by nicotinate-nucleotide adenylyltransferase: ACMV_15950.
5. Deamino-NAD+ => NAD+. ATP + Deamino-NAD+ + Ammonia <=> AMP + Diphosphate + NAD+ (R00189, EC 6.3.1.5). Catalysed by NAD+ synthase: nadE (ACMV_22300).

Reaction sequence 5
1. Pantothenate => D-4'-Phosphopantothenate. ATP + Pantothenate <=> ADP + D-4'-Phosphopantothenate (R03018, EC 2.7.1.33). Catalysed by type III pantothenate kinase: coaX (ACMV_09510).
2. D-4'-Phosphopantothenate => (R)-4'-Phosphopantothenoyl-L-cysteine. CTP + D-4'-Phosphopantothenate + L-Cysteine <=> CMP + Diphosphate + (R)-4'-Phosphopantothenoyl-L-cysteine (R04231, EC 6.3.2.5). Catalysed by phosphopantothenoylcysteine decarboxylase / phosphopantothenate---cysteine ligase: coaBC (ACMV_17710).
3. (R)-4'-Phosphopantothenoyl-L-cysteine => Pantetheine 4'-phosphate. (R)-4'-Phosphopantothenoyl-L-cysteine <=> Pantetheine 4'-phosphate + CO2 (R03269, EC 4.1.1.36). Catalysed by phosphopantothenoylcysteine decarboxylase / phosphopantothenate---cysteine ligase: coaBC.
4. Pantetheine 4'-phosphate => Dephospho-CoA. ATP + Pantetheine 4'-phosphate <=> Diphosphate + Dephospho-CoA (R03035, EC 2.7.7.3). Catalysed by pantetheine-phosphate adenylyltransferase: coaD (ACMV_07280).
5. Dephospho-CoA => CoA. ATP + Dephospho-CoA <=> ADP + CoA (R00130, EC 2.7.1.24). Catalysed by dephospho-CoA kinase: coaE (ACMV_30900).

Reaction sequence 6
1. Pimeloyl-[acyl-carrier protein] => 8-Amino-7-oxononanoate. Pimeloyl-[acyl-carrier protein] + L-Alanine <=> 8-Amino-7-oxononanoate + Acyl-carrier protein + CO2 (R10124, EC 2.3.1.47). Catalysed by 8-amino-7-oxononanoate synthase: bioF (ACMV_21090).
2. New starting compound: Pimeloyl-CoA => 8-Amino-7-oxononanoate. Pimeloyl-CoA + L-Alanine <=> 8-Amino-7-oxononanoate + CoA + CO2 (R03210, EC 2.3.1.47). Catalysed by 8-amino-7-oxononanoate synthase: bioF.
3. 8-Amino-7-oxononanoate => 7,8-Diaminononanoate. S-Adenosyl-L-methionine + 8-Amino-7-oxononanoate <=> S-Adenosyl-4-methylthio-2-oxobutanoate + 7,8-Diaminononanoate (R03231, EC 2.6.1.62). Catalysed by adenosylmethionine---8-amino-7-oxononanoate aminotransferase: bioA (ACMV_21110).
4. 7,8-Diaminononanoate => Dethiobiotin. ATP + 7,8-Diaminononanoate + CO2 <=> ADP + Orthophosphate + Dethiobiotin (R03182, EC 6.3.3.3). Catalysed by dethiobiotin synthetase: bioD (ACMV_21080).
5. Dethiobiotin => Biotin. Dethiobiotin + Sulfur donor + 2 S-Adenosyl-L-methionine + 2 e- + 2 H+ <=> Biotin + 2 L-Methionine + 2 5'-Deoxyadenosine (R01078, EC 2.8.1.6). Catalysed by biotin synthase: bioB (ACMV_21100).

Reaction sequence 7
1. GTP => (8S)-3',8-Cyclo-7,8-dihydroguanosine 5'-triphosphate. GTP + S-Adenosyl-L-methionine + Reduced acceptor <=> (8S)-3',8-Cyclo-7,8-dihydroguanosine 5'-triphosphate + 5'-Deoxyadenosine + L-Methionine + Acceptor (R09394, EC 4.1.99.22). Catalysed by GTP 3',8-cyclase: moaA (ACMV_16510).
2. (8S)-3',8-Cyclo-7,8-dihydroguanosine 5'-triphosphate => Precursor Z. (8S)-3',8-Cyclo-7,8-dihydroguanosine 5'-triphosphate + H2O <=> Precursor Z + Diphosphate (R11372, EC 4.6.1.17). Catalysed by cyclic pyranopterin monophosphate synthase: moaC (ACMV_12720).
3. Precursor Z => Molybdopterin. Precursor Z + 2 Thiocarboxy-[sulfur-carrier protein] <=> Molybdopterin + 2 Sulfur-carrier protein (R09395, EC 2.8.1.12). Catalysed by molybdopterin synthase catalytic subunit: moaE (ACMV_20700).
4. Molybdopterin => Adenylated molybdopterin. ATP + Molybdopterin <=> Diphosphate + Adenylated molybdopterin (R09726, EC 2.7.7.75). Catalysed by molybdopterin adenylyltransferase: moaB (ACMV_31370).
5. Adenylated molybdopterin => Molybdoenzyme molybdenum cofactor. Adenylated molybdopterin + Molybdate <=> Molybdoenzyme molybdenum cofactor + AMP + H2O (R09735, EC 2.10.1.1). Catalysed by molybdopterin molybdotransferase: moeA (ACMV_12710).

Reaction sequence 8
1. IMP => N6-(1,2-Dicarboxyethyl)-AMP. GTP + IMP + L-Aspartate <=> GDP + Orthophosphate + N6-(1,2-Dicarboxyethyl)-AMP (R01135, EC 6.3.4.4). Catalysed by adenylosuccinate synthase: purA (ACMV_31160).
2. N6-(1,2-Dicarboxyethyl)-AMP => AMP. N6-(1,2-Dicarboxyethyl)-AMP <=> Fumarate + AMP (R01083, EC 4.3.2.2). Catalysed by adenylosuccinate lyase: purB (ACMV_33630).
3. AMP => ADP. ATP + AMP <=> 2 ADP (R00127, EC 2.7.4.3). Catalysed by adenylate kinase: adk (ACMV_21690).
4. ADP => ATP. ATP + NDP <=> ADP + Nucleoside triphosphate (R00331, EC 2.7.4.6). Catalysed by nucleoside-diphosphate kinase: ndk.

Reaction sequence 9
1. Tetrahydrofolate => 5,10-Methylenetetrahydrofolate. 5,10-Methylenetetrahydrofolate + Glycine + H2O <=> Tetrahydrofolate + L-Serine (R00945, EC 2.1.2.1). Catalysed by glycine hydroxymethyltransferase: glyA (ACMV_23680).
2. 5,10-Methylenetetrahydrofolate <=> 5,10-Methenyltetrahydrofolate. 5,10-Methylenetetrahydrofolate + NADP+ <=> 5,10-Methenyltetrahydrofolate + NADPH (R01220, EC 1.5.1.5). Catalysed by methylenetetrahydrofolate dehydrogenase (NADP+) / methenyltetrahydrofolate cyclohydrolase: folD (ACMV_29820).
3. 5,10-Methenyltetrahydrofolate <=> 10-Formyltetrahydrofolate. 5,10-Methenyltetrahydrofolate + H2O <=> 10-Formyltetrahydrofolate + H+ (R01655, EC 3.5.4.9). Catalysed by methylenetetrahydrofolate dehydrogenase (NADP+) / methenyltetrahydrofolate cyclohydrolase: folD.
4. 10-Formyltetrahydrofolate => Tetrahydrofolate. Tetrahydrofolate + Formate + ATP <=> ADP + Orthophosphate + 10-Formyltetrahydrofolate (R00943, EC 6.3.4.3). Catalysed by formate--tetrahydrofolate ligase: fhs (ACMV_30980).

Reaction sequence 10
1. Octanoyl-[acp] => [Lipoyl-carrier protein E2]-N6-octanoyl-L-lysine. Octanoyl-[acp] + Lipoyl-carrier protein E2 <=> [Lipoyl-carrier protein E2]-N6-octanoyl-L-lysine + Acyl-carrier protein (R12427, EC 2.3.1.181). Catalysed by lipoyl(octanoyl) transferase: lipB (ACMV_25410).
2. [Lipoyl-carrier protein E2]-N6-octanoyl-L-lysine => Enzyme N6-(dihydrolipoyl)lysine. [Lipoyl-carrier protein E2]-N6-octanoyl-L-lysine + [Fe-S] cluster scaffold protein carrying a [4Fe-4S]2+ cluster + 2 S-Adenosyl-L-methionine + 2 Reduced [2Fe-2S] ferredoxin + 8 H+ <=> Enzyme N6-(dihydrolipoyl)lysine + [Fe-S] cluster scaffold protein + 2 Hydrogen sulfide + 4 Fe2+ + 2 L-Methionine + 2 5'-Deoxyadenosine + 2 Oxidized [2Fe-2S] ferredoxin (R12423, EC 2.8.1.8). Catalysed by lipoyl synthase: lipA (ACMV_31620).
3. From the substrate of step 1: Octanoyl-[acp] => [Glycine cleavage system H]-N6-octanoyl-L-lysine. Octanoyl-[acp] + Glycine cleavage system H <=> [Glycine cleavage system H]-N6-octanoyl-L-lysine + Acyl-carrier protein (R12428, EC 2.3.1.181). Catalysed by lipoyl(octanoyl) transferase: lipB.
4. [Glycine cleavage system H]-N6-octanoyl-L-lysine => Dihydrolipoylprotein. [Glycine cleavage system H]-N6-octanoyl-L-lysine + [Fe-S] cluster scaffold protein carrying a [4Fe-4S]2+ cluster + 2 S-Adenosyl-L-methionine + 2 Reduced [2Fe-2S] ferredoxin + 8 H+ <=> Dihydrolipoylprotein + [Fe-S] cluster scaffold protein + 2 Hydrogen sulfide + 4 Fe2+ + 2 L-Methionine + 2 5'-Deoxyadenosine + 2 Oxidized [2Fe-2S] ferredoxin (R12424, EC 2.8.1.8). Catalysed by lipoyl synthase: lipA.

Reaction sequence 11
1. L-Glutamate => gamma-L-Glutamyl-L-cysteine. ATP + L-Glutamate + L-Cysteine <=> ADP + Orthophosphate + gamma-L-Glutamyl-L-cysteine (R00894, EC 6.3.2.2). Catalysed by glutamate---cysteine ligase: ACMV_21160.
2. gamma-L-Glutamyl-L-cysteine => Glutathione. ATP + gamma-L-Glutamyl-L-cysteine + Glycine <=> ADP + Orthophosphate + Glutathione (R00497, EC 6.3.2.3). Catalysed by glutathione synthase: gshB (ACMV_22700).

Reaction sequence 12 (genes listed for only part of it)
1. L-Glutamate => L-Glutamyl-tRNA(Glu). tRNA(Glu) + L-Glutamate + ATP <=> L-Glutamyl-tRNA(Glu) + Diphosphate + AMP (R05578, EC 6.1.1.17). Catalysed by glutamyl-tRNA synthetase: gltX (ACMV_22030), gltX (ACMV_30030).
2. L-Glutamyl-tRNA(Glu) => (S)-4-Amino-5-oxopentanoate. Reaction R04109.
3. (S)-4-Amino-5-oxopentanoate => 5-Aminolevulinate. Reaction R02272.
4. 5-Aminolevulinate => Porphobilinogen. 2 5-Aminolevulinate <=> Porphobilinogen + 2 H2O (R00036, EC 4.2.1.24). Catalysed by porphobilinogen synthase: hemB (ACMV_02060).
5. Porphobilinogen => Hydroxymethylbilane. 4 Porphobilinogen + H2O <=> Hydroxymethylbilane + 4 Ammonia (R00084, EC 2.5.1.61). Catalysed by hydroxymethylbilane synthase: hemC (ACMV_01530).
6. Hydroxymethylbilane => Uroporphyrinogen III. Hydroxymethylbilane <=> Uroporphyrinogen III + H2O (R03165, EC 4.2.1.75). Catalysed by uroporphyrinogen-III synthase: hemD (ACMV_01520).
7. Uroporphyrinogen III => Coproporphyrinogen III. Uroporphyrinogen III <=> Coproporphyrinogen III + 4 CO2 (R03197, EC 4.1.1.37). Catalysed by uroporphyrinogen decarboxylase: hemE (ACMV_27920).
8. Coproporphyrinogen III => Protoporphyrinogen IX. Coproporphyrinogen III + Oxygen <=> Protoporphyrinogen IX + 2 CO2 + 2 H2O (R03220, EC 1.3.3.3). Catalysed by coproporphyrinogen III oxidase: hemF (ACMV_32860). Alternatively: Coproporphyrinogen III + 2 S-Adenosyl-L-methionine <=> Protoporphyrinogen IX + 2 CO2 + 2 L-Methionine + 2 5'-Deoxyadenosine (R06895, EC 1.3.98.3). Catalysed by oxygen-independent coproporphyrinogen III oxidase: hemN (ACMV_16060).
9. Protoporphyrinogen IX => Protoporphyrin. Protoporphyrinogen IX + 3 Acceptor <=> Protoporphyrin + 3 Reduced acceptor (R12605, EC 1.3.99.-). Catalysed by protoporphyrinogen IX oxidase: ACMV_27890.
10. Protoporphyrin => Heme. Protoporphyrin + Fe2+ <=> Heme + 2 H+ (R00310, EC 4.98.1.1). Catalysed by protoporphyrin/coproporphyrin ferrochelatase: hemH (ACMV_27910).

Reaction sequence 13 (genes listed for only part of it)
1. Uroporphyrinogen III => Precorrin 2. Reaction R03194 (ACMV_31340, ACMV_P1_01880), as in step 1 of reaction sequence 1.
2. Precorrin 2 => Sirohydrochlorin. Reaction R03947.
3. Sirohydrochlorin => Cobalt-sirohydrochlorin. Reaction R05807.
4. Cobalt-sirohydrochlorin => Cobalt-factor III. Cobalt-sirohydrochlorin + S-Adenosyl-L-methionine <=> Cobalt-factor III + S-Adenosyl-L-homocysteine (R05808, EC 2.1.1.151). Catalysed by precorrin-2/cobalt-factor-2 C20-methyltransferase: cobI.
5. Cobalt-factor III => Cobalt-precorrin 4. S-Adenosyl-L-methionine + Cobalt-factor III + Reduced acceptor <=> S-Adenosyl-L-homocysteine + Cobalt-precorrin 4 + Acceptor (R11580, EC 2.1.1.272). Catalysed by precorrin-3B C17-methyltransferase / cobalt-factor III methyltransferase: cobJ.
6. Cobalt-precorrin 4 => Cobalt-precorrin 5A. Cobalt-precorrin 4 + S-Adenosyl-L-methionine <=> Cobalt-precorrin 5A + S-Adenosyl-L-homocysteine (R05810, EC 2.1.1.271). Catalysed by precorrin-4/cobalt-precorrin-4 C11-methyltransferase: cobM.
7. Cobalt-precorrin 5A => Cobalt-precorrin 5B. Reaction R07772.
8. Cobalt-precorrin 5B => Cobalt-precorrin 6. Reaction R07773.
9. Cobalt-precorrin 6 => Cobalt-dihydro-precorrin 6. Cobalt-precorrin 6 + NADH + H+ <=> Cobalt-dihydro-precorrin 6 + NAD+ (R05812, EC 1.3.1.106). Catalysed by precorrin-6A/cobalt-precorrin-6A reductase: cobK.
10. Cobalt-dihydro-precorrin 6 => Cobalt-precorrin 7. Cobalt-dihydro-precorrin 6 + S-Adenosyl-L-methionine <=> Cobalt-precorrin 7 + S-Adenosyl-L-homocysteine + CO2 (R07774, EC 2.1.1.196). Catalysed by precorrin-6B C5,15-methyltransferase / cobalt-precorrin-6B C5,C15-methyltransferase: cobL.
11. Cobalt-precorrin 7 => Cobalt-precorrin 8. Cobalt-precorrin 7 + S-Adenosyl-L-methionine <=> Cobalt-precorrin 8 + S-Adenosyl-L-homocysteine (R07775, EC 2.1.1.289). Catalysed by precorrin-6B C5,15-methyltransferase / cobalt-precorrin-6B C5,C15-methyltransferase: cobL.
12. Cobalt-precorrin 8 <=> Cobyrinate (R05814, EC 5.4.99.60). Catalysed by precorrin-8X/cobalt-precorrin-8 methylmutase: cobH.
13. Cobyrinate => Cob(II)yrinate a,c diamide. Cobyrinate + 2 L-Glutamine + 2 ATP + 2 H2O <=> Cob(II)yrinate a,c diamide + 2 L-Glutamate + 2 ADP + 2 Orthophosphate (R05815, EC 6.3.5.11). Catalysed by cobyrinic acid a,c-diamide synthase: cobB.

Reaction sequence 14
1. GTP => 2,5-Diamino-6-(5-phospho-D-ribosylamino)pyrimidin-4(3H)-one. GTP + 4 H2O <=> Formate + 2,5-Diamino-6-(5-phospho-D-ribosylamino)pyrimidin-4(3H)-one + 2 Orthophosphate (R00425, EC 3.5.4.25). Catalysed by GTP cyclohydrolase II: ribA (ACMV_31530); 3,4-dihydroxy 2-butanone 4-phosphate synthase / GTP cyclohydrolase II: ribBA (ACMV_23640).

This pathway is Biosynthesis of cofactors - Acidiphilium multivorum.
KEGG pathway amv01240
Class: Pathway map
